Pathway: One carbon pool by folate - Allobosea sp. F3-2
KEGG pathway bof00670
Organism: Allobosea sp. F3-2 (Prokaryotes > Bacteria > Alphaproteobacteria > Allobosea)
Derived from the reference map by orthology, which does not show that the pathway is active here.
Class: Metabolism > Metabolism of cofactors and vitamins

C1-unit interconversion, prokaryotes (module M00140, complete in this genome):
1) Tetrahydrofolate <=> 5,10-Methylenetetrahydrofolate. 5,10-Methylenetetrahydrofolate + Glycine + H2O <=> Tetrahydrofolate + L-Serine (R00945, EC 2.1.2.1). Catalysed by glycine hydroxymethyltransferase: FQV39_22680, FQV39_00610, FQV39_08540.
2) 5,10-Methylenetetrahydrofolate <=> 5,10-Methenyltetrahydrofolate. 5,10-Methylenetetrahydrofolate + NADP+ <=> 5,10-Methenyltetrahydrofolate + NADPH (R01220, EC 1.5.1.5). Catalysed by methylenetetrahydrofolate dehydrogenase (NADP+) / methenyltetrahydrofolate cyclohydrolase: folD (FQV39_24155), folD (FQV39_25490).
3) 5,10-Methenyltetrahydrofolate <=> 10-Formyltetrahydrofolate. 5,10-Methenyltetrahydrofolate + H2O <=> 10-Formyltetrahydrofolate + H+ (R01655, EC 3.5.4.9). Catalysed by methylenetetrahydrofolate dehydrogenase (NADP+) / methenyltetrahydrofolate cyclohydrolase: folD.
4) 10-Formyltetrahydrofolate <=> Tetrahydrofolate. Tetrahydrofolate + Formate + ATP <=> ADP + Orthophosphate + 10-Formyltetrahydrofolate (R00943, EC 6.3.4.3). Catalysed by formate--tetrahydrofolate ligase: FQV39_26010.

Further reactions:
5-Methyltetrahydrofolate <=> Tetrahydrofolate. 5-Methyltetrahydrofolate + L-Homocysteine <=> Tetrahydrofolate + L-Methionine (R00946, EC 2.1.1.13). Catalysed by 5-methyltetrahydrofolate--homocysteine methyltransferase: metH (FQV39_27980).
Tetrahydrofolate <=> 5,10-Methylenetetrahydrofolate. [Protein]-S8-aminomethyldihydrolipoyllysine + Tetrahydrofolate <=> Dihydrolipoylprotein + 5,10-Methylenetetrahydrofolate + Ammonia (R04125, EC 2.1.2.10). Catalysed by glycine cleavage system T protein (aminomethyltransferase): gcvT (FQV39_12245).
5,10-Methylenetetrahydrofolate <=> Dihydrofolate. dUMP + 5,10-Methylenetetrahydrofolate <=> Dihydrofolate + dTMP (R02101, EC 2.1.1.45). Catalysed by thymidylate synthase: FQV39_28330.
Dihydrofolate <=> Tetrahydrofolate. Tetrahydrofolate + NAD+ <=> Dihydrofolate + NADH + H+ (R00936, EC 1.5.1.3). Catalysed by dihydrofolate reductase: FQV39_28370.
Dihydrofolate <=> Tetrahydrofolate. Tetrahydrofolate + NADP+ <=> Dihydrofolate + NADPH + H+ (R00939, EC 1.5.1.3). Catalysed by dihydrofolate reductase: FQV39_28370.
5,10-Methylenetetrahydrofolate => 5-Methyltetrahydrofolate. 5-Methyltetrahydrofolate + NAD+ <=> 5,10-Methylenetetrahydrofolate + NADH + H+ (R07168, EC 1.5.1.54). Catalysed by methylenetetrahydrofolate reductase (NADH): metF (FQV39_27975).
5,10-Methenyltetrahydrofolate => Folinic acid. Folinic acid <=> 5,10-Methenyltetrahydrofolate + H2O (R02300, EC 2.1.2.10). Catalysed by glycine cleavage system T protein (aminomethyltransferase): gcvT.
Folinic acid => 5,10-Methenyltetrahydrofolate. ATP + Folinic acid + H+ <=> ADP + Orthophosphate + 5,10-Methenyltetrahydrofolate (R02301, EC 6.3.3.2). Catalysed by 5-formyltetrahydrofolate cyclo-ligase: FQV39_25965.
5,10-Methenyltetrahydrofolate => Tetrahydrofolate. 5'-Phosphoribosylglycinamide + 5,10-Methenyltetrahydrofolate + H2O <=> 5'-Phosphoribosyl-N-formylglycinamide + Tetrahydrofolate (R04326, EC 2.1.2.2). Catalysed by phosphoribosylglycinamide formyltransferase 1: FQV39_07515.
10-Formyltetrahydrofolate => Tetrahydrofolate. 10-Formyltetrahydrofolate + H2O <=> Formate + Tetrahydrofolate (R00944, EC 3.5.1.10). Catalysed by formyltetrahydrofolate deformylase: purU (FQV39_22670), purU (FQV39_16215).
10-Formyltetrahydrofolate => Tetrahydrofolate. L-Methionyl-tRNA + 10-Formyltetrahydrofolate <=> Tetrahydrofolate + N-Formylmethionyl-tRNA (R03940, EC 2.1.2.9). Catalysed by methionyl-tRNA formyltransferase: FQV39_14055.
10-Formyltetrahydrofolate <=> Tetrahydrofolate. 10-Formyltetrahydrofolate + 5'-Phosphoribosylglycinamide <=> Tetrahydrofolate + 5'-Phosphoribosyl-N-formylglycinamide (R04325, EC 2.1.2.2). Catalysed by phosphoribosylglycinamide formyltransferase 1: FQV39_07515.
10-Formyltetrahydrofolate <=> Tetrahydrofolate. 10-Formyltetrahydrofolate + 1-(5'-Phosphoribosyl)-5-amino-4-imidazolecarboxamide <=> Tetrahydrofolate + 1-(5'-Phosphoribosyl)-5-formamido-4-imidazolecarboxamide (R04560, EC 2.1.2.3). Catalysed by phosphoribosylaminoimidazolecarboxamide formyltransferase / IMP cyclohydrolase: purH (FQV39_20395).
Folate => Tetrahydrofolate. Tetrahydrofolate + 2 NAD+ <=> Folate + 2 NADH + 2 H+ (R00937, EC 1.5.1.3). Catalysed by dihydrofolate reductase: FQV39_28370.
Folate => Tetrahydrofolate. Tetrahydrofolate + 2 NADP+ <=> Folate + 2 NADPH + 2 H+ (R00940, EC 1.5.1.3). Catalysed by dihydrofolate reductase: FQV39_28370.
Folate <=> Dihydrofolate. Dihydrofolate + NAD+ <=> Folate + NADH + H+ (R02235, EC 1.5.1.3). Catalysed by dihydrofolate reductase: FQV39_28370.
Folate <=> Dihydrofolate. Dihydrofolate + NADP+ <=> Folate + NADPH + H+ (R02236, EC 1.5.1.3). Catalysed by dihydrofolate reductase: FQV39_28370.

Modules complete in this genome:
Tetrahydrofolate biosynthesis, GTP => THF (M00126)
C1-unit interconversion, prokaryotes (M00140)
Glycine cleavage system (M00621)
